Glycine, serine, alanine, and threonine metabolism in Escherichia coli KTE11
Subsystem of AGORA2 Escherichia coli KTE11, a genome-scale metabolic model of Escherichia coli KTE11, version 2.01. It holds 17 reactions and 24 genes.

1. aspartate kinase, irreversible (ASPKi)
   L-aspartate + ATP → 4-Phospho-L-aspartate + ADP  (cytosol)
   Genes: 1169331.3.3636.peg or 1169331.3.3716.peg or 1169331.3.4060.peg

2. aspartate-semialdehyde dehydrogenase (ASAD), EC 1.2.1.11
   L-Aspartate 4-semialdehyde + NADP+ + phosphate ⇌ 4-Phospho-L-aspartate + H+ + NADPH  (cytosol)
   Genes: 1169331.3.2061_2.peg or 1169331.3.3080_2.peg

3. homoserine dehydrogenase (NADH) (HSDx), EC 1.1.1.3
   L-homoserine + NAD+ ⇌ L-Aspartate 4-semialdehyde + H+ + NADH  (cytosol)
   Genes: 1169331.3.3636_1.peg or 1169331.3.4060_1.peg

4. homoserine dehydrogenase (NADPH) (HSDy), EC 1.1.1.3
   L-homoserine + NADP+ ⇌ L-Aspartate 4-semialdehyde + H+ + NADPH  (cytosol)
   Genes: 1169331.3.3636.peg or 1169331.3.4060.peg

5. homoserine kinase (HSK), EC 2.7.1.39
   ATP + L-homoserine → ADP + H+ + O-phosphonato-L-homoserine(2-)  (cytosol)
   Genes: 1169331.3.4061_6.peg

6. Threonine Synthase (THRS), EC 4.2.3.1
   H2O + O-phosphonato-L-homoserine(2-) → phosphate + L-threonine  (cytosol)
   Genes: 1169331.3.4062.peg

7. Threonine aldolase (THRAi)
   L-threonine → Acetaldehyde + Glycine  (cytosol)
   Genes: 1169331.3.642.peg

8. glycine-cleavage complex (GCCa), EC 1.4.4.2
   Glycine + H+ + Lipoylprotein → S-Aminomethyldihydrolipoylprotein + CO2  (cytosol)
   Genes: WCO_RS08330

9. glycine cleavage complex (GCCb), EC 2.1.2.10
   S-Aminomethyldihydrolipoylprotein + 5,6,7,8-Tetrahydrofolate → Dihydrolipolprotein + 5,10-Methylenetetrahydrofolate + Ammonium  (cytosol)
   Genes: WCO_RS08320 and WCO_RS08325

10. glycine-cleavage complex (GCCc), EC 1.8.1.4
   Dihydrolipolprotein + NAD+ → H+ + Lipoylprotein + NADH  (cytosol)
   Genes: (WCO_RS08330 and WCO_RS08325) or (unknown gene and WCO_RS08325 and unknown gene)

11. Glycine Hydroxymethyltransferase, Reversible (GHMT2r), EC 2.1.2.1
   L-serine + 5,6,7,8-Tetrahydrofolate ⇌ Glycine + H2O + 5,10-Methylenetetrahydrofolate  (cytosol)
   Genes: 1169331.3.2238.peg

12. glycine C-acetyltransferase (GLYAT), EC 2.3.1.29
   Acetyl-CoA + Glycine ⇌ L-2-amino-3-oxobutanoic acid + CoA  (cytosol)
   Genes: 1169331.3.2653_5.peg or 1169331.3.3515_4.peg

13. L-threonine dehydrogenase (THRD), EC 1.1.1.103
   NAD+ + L-threonine → L-2-amino-3-oxobutanoic acid + H+ + NADH  (cytosol)
   Genes: 1169331.3.3516.peg

14. L-Threonine Deaminase (THRD_L), EC 4.3.1.19
   L-threonine → 2-Oxobutanoate + Ammonium  (cytosol)
   Genes: 1169331.3.2785_2.peg or 1169331.3.3381_3.peg

15. 3-Phospho-D-glycerateNAD+ 2-oxidoreductase (PGCDr), EC 1.1.1.95
   3-Phospho-D-glycerate + NAD+ ⇌ 3-phosphonatooxypyruvate(3-) + H+ + NADH  (cytosol)
   Genes: 1169331.3.2546.peg or 1169331.3.3108.peg

16. Phosphoserine Transaminase (PSERT), EC 2.6.1.52
   3-phosphonatooxypyruvate(3-) + L-glutamate → 2-Oxoglutarate + O-Phospho-L-serine  (cytosol)
   Genes: 1169331.3.693_2.peg

17. Phosphoserine Phosphatase (L-Serine) (PSP_L), EC 3.1.3.3
   H2O + O-Phospho-L-serine → phosphate + L-serine  (cytosol)
   Genes: 1169331.3.2248_6.peg or 1169331.3.4045_4.peg